MetaCyc:methylerythritol phosphate pathway II in an organism or community that the file does not name
Subsystem of Model Exported from COBRA Toolbox (emilpaulitz/PCM), a genome-scale metabolic model of an organism or community that the file does not name. It holds 9 reactions and 23 genes.

1. 1-deoxy-D-xylulose-5-phosphate_isomeroreductase (DXPRI_h), EC 1.1.1.267
   NADP+ + 2-C-Methyl-D-erythritol_4-phosphate ⇌ NADPH + H+, proton + 1-Deoxy-D-xylulose_5-phosphate  (chloroplast)
   Genes: LOC113355796 or lcl_NC_039360.1_prot_XP_026454531.1_1291
   KEGG R05688

2. isopentenyl-diphosphate:ferredoxin oxidoreductase (R05884), EC 1.17.7.4
   2 H+, proton + 2 Reduced ferredoxin + [PR0101] 1-Hydroxy-2-methyl-2-butenyl_4-diphosphate → H2O, water + [PR0101] Isopentenyl_diphosphate + 2 Oxidized ferredoxin  (chloroplast)
   Genes: LOC113357100

3. isopentenyl-diphosphate Delta3-Delta2-isomerase (R01123), EC 5.3.3.2
   [PR0101] Isopentenyl_diphosphate ⇌ Dimethylallyl_diphosphate  (chloroplast)
   Genes: LOC113283948 or LOC113315229 or lcl_NC_039358.1_prot_XP_026419321.1_6553 or lcl_NC_039360.1_prot_XP_026457532.1_5474 or lcl_NC_039360.1_prot_XP_026457533.1_5473 or lcl_NC_039362.1_prot_XP_026389109.1_5585

4. dimethylallyl diphosphate:ferredoxin oxidoreductase (R08210), EC 1.17.7.4
   2 H+, proton + 2 Reduced ferredoxin + [PR0101] 1-Hydroxy-2-methyl-2-butenyl_4-diphosphate → H2O, water + 2 Oxidized ferredoxin + Dimethylallyl_diphosphate  (chloroplast)
   Genes: LOC113357100

5. 1-deoxy-D-xylulose-5-phosphate_synthase (DXS_h), EC 2.2.1.7
   Pyruvate + H+, proton + Glyceraldehyde 3-phosphate → CO2, carbon dioxide + 1-Deoxy-D-xylulose_5-phosphate  (chloroplast)
   Genes: LOC113289417 or LOC113297152 or lcl_NC_039359.1_prot_XP_026450069.1_6403 or lcl_NC_039367.1_prot_XP_026421823.1_2722
   KEGG R05636

6. 2-C-methyl-D-erythritol 4-phosphate cytidylyltransferase (MEPCT_h), EC 2.7.7.60
   Cytidine triphosphate + H+, proton + 2-C-Methyl-D-erythritol_4-phosphate ⇌ Diphosphate, Pyrophosphate + 4-Cytidine_5-diphospho-2-C-methyl-D-erythritol  (chloroplast)
   Genes: LOC113347268
   KEGG R05633

7. CDP-ME_kinase (CDPMEK_h), EC 2.7.1.148
   Adenosine 5-triphosphate + 4-Cytidine_5-diphospho-2-C-methyl-D-erythritol → Adenosine 5-diphosphate + H+, proton + 2-Phospho-4-cytidine_5-diphospho-2-C-methyl-D-erythritol  (chloroplast)
   Genes: LOC113307890
   KEGG R05634

8. (E)-4-hydroxy-3-methylbut-2-enyl-diphosphate synthase (HMEPS_h), EC 1.17.7.1
   H+, proton + 2 Reduced ferredoxin + 2-C-Methyl-D-erythritol 2 4-cyclodiphosphate → H2O, water + 2 Oxidized ferredoxin + [PR0101] 1-Hydroxy-2-methyl-2-butenyl_4-diphosphate  (chloroplast)
   Genes: LOC113309593 or LOC113321708 or lcl_NC_039366.1_prot_XP_026413829.1_1268 or lcl_NC_039368.1_prot_XP_026425397.1_2621
   KEGG R08689

9. 2-Phospho-4-(cytidine 5'-diphospho)-2-C-methyl-D-erythritol CMP-lyase (cyclizing) (R05637), EC 4.6.1.12
   2-Phospho-4-cytidine_5-diphospho-2-C-methyl-D-erythritol → Cytidine 5-monophosphate + 2-C-Methyl-D-erythritol 2 4-cyclodiphosphate  (chloroplast)
   Genes: LOC113274654 or LOC113304194 or lcl_NC_039361.1_prot_XP_026379837.1_314 or lcl_NC_039365.1_prot_XP_026409038.1_25